Cardiolipin Biosynthesis CL(22:6(4Z,7Z,10Z,13Z,16Z,19Z)/18:1(9Z)/20:5(5Z,8Z,11Z,14Z,17Z)/20:4(5Z,8Z,11Z,14Z)) (SMP0241744)

Organism: Homo sapiens
Category: Metabolite Pathway / Metabolic

Description:
Cardiolipin (CL) is an important component of the inner mitochondrial membrane where it constitutes about 20% of the total lipid composition. It is essential for the optimal function of numerous enzymes that are involved in mitochondrial energy metabolism (Wikipedia). Cardiolipin biosynthesis occurs mainly in the mitochondria, but there also exists an alternative synthesis route for CDP-diacylglycerol that takes place in the endoplasmic reticulum. This second route may supplement this pathway. All membrane-localized enzymes are coloured dark green in the image. First, dihydroxyacetone phosphate (or glycerone phosphate) from glycolysis is used by the cytosolic enzyme glycerol-3-phosphate dehydrogenase [NAD(+)] to synthesize sn-glycerol 3-phosphate. Second, the mitochondrial outer membrane enzyme glycerol-3-phosphate acyltransferase esterifies an acyl-group to the sn-1 position of sn-glycerol 3-phosphate to form 1-acyl-sn-glycerol 3-phosphate (lysophosphatidic acid or LPA). Third, the enzyme 1-acyl-sn-glycerol-3-phosphate acyltransferase converts LPA into phosphatidic acid (PA or 1,2-diacyl-sn-glycerol 3-phosphate) by esterifying an acyl-group to the sn-2 position of the glycerol backbone. PA is then transferred to the inner mitochondrial membrane to continue cardiolipin synthesis. Fourth, magnesium-dependent phosphatidate cytidylyltransferase catalyzes the conversion of PA into CDP-diacylglycerol. Fifth, CDP-diacylglycerol--glycerol-3-phosphate 3-phosphatidyltransferase synthesizes phosphatidylglycerophosphate (PGP). Sixth, phosphatidylglycerophosphatase and protein-tyrosine phosphatase dephosphorylates PGP to form phosphatidylglycerol (PG). Last, cardiolipin synthase catalyzes the synthesis of cardiolipin by transferring a phosphatidyl group from a second CDP-diacylglycerol to PG. It requires a divalent metal cation cofactor.

Proteins:
Glycerol-3-phosphate dehydrogenase [NAD(+)], cytoplasmic (GPD1, P21695); 1-Acyl-sn-glycerol-3-phosphate acyltransferase epsilon (AGPAT5, Q9NUQ2); Phosphatidate cytidylyltransferase 2 (CDS2, O95674); CDP-diacylglycerol--glycerol-3-phosphate 3-phosphatidyltransferase, mitochondrial (PGS1, Q32NB8); Phosphatidylglycerophosphatase and protein-tyrosine phosphatase 1 (PTPMT1, Q8WUK0); Cardiolipin synthase (CRLS1, Q9UJA2); Glycerol-3-phosphate acyltransferase

Genes in the diagram:
GPAM

Metabolites:
CDP-DG(22:6(4Z,7Z,10Z,13Z,16Z,19Z)/18:1(9Z)); Coenzyme A; Cytidine monophosphate; Cytidine triphosphate; Dihydroxyacetone phosphate; Docosahexaenoyl-CoA; Glycerol 3-phosphate; Hydrogen Ion; LysoPA(22:6(4Z,7Z,10Z,13Z,16Z,19Z)/0:0); NAD; NADH; Oleoyl-CoA; PA(22:6(4Z,7Z,10Z,13Z,16Z,19Z)/18:1(9Z)); PG(16:0/16:0); PGP(22:6(4Z,7Z,10Z,13Z,16Z,19Z)/18:1(9Z)); Phosphate; Pyrophosphate; Water

Reactions among these elements:
1. Dihydroxyacetone phosphate + NADH => Glycerol 3-phosphate + NAD; enzyme: Glycerol-3-phosphate dehydrogenase [NAD(+)], cytoplasmic (GPD1)
2. Docosahexaenoyl-CoA + Glycerol 3-phosphate => Coenzyme A + LysoPA(22:6(4Z,7Z,10Z,13Z,16Z,19Z)/0:0); enzyme: Glycerol-3-phosphate acyltransferase (GPAM)
3. LysoPA(22:6(4Z,7Z,10Z,13Z,16Z,19Z)/0:0) + Oleoyl-CoA => PA(22:6(4Z,7Z,10Z,13Z,16Z,19Z)/18:1(9Z)) + Coenzyme A; enzyme: 1-Acyl-sn-glycerol-3-phosphate acyltransferase epsilon (AGPAT5)
4. Cytidine triphosphate + PA(22:6(4Z,7Z,10Z,13Z,16Z,19Z)/18:1(9Z)) => Pyrophosphate + CDP-DG(22:6(4Z,7Z,10Z,13Z,16Z,19Z)/18:1(9Z)); enzyme: Phosphatidate cytidylyltransferase 2 (CDS2)
5. CDP-DG(22:6(4Z,7Z,10Z,13Z,16Z,19Z)/18:1(9Z)) + Glycerol 3-phosphate => PGP(22:6(4Z,7Z,10Z,13Z,16Z,19Z)/18:1(9Z)) + Cytidine monophosphate; enzyme: CDP-diacylglycerol--glycerol-3-phosphate 3-phosphatidyltransferase, mitochondrial (PGS1)

References:
PMID 16678169, PMID 21173190, PMID 22409430, PMID 16460752, PMID 24549054, PMID 7772607, PMID 14702039, PMID 17974005